Aflatoxin biosynthesis in Koribacter versatilis (strain Ellin345)
Subsystem of Path2Models BMID000000140739, a genome-scale metabolic model of Koribacter versatilis (strain Ellin345). It holds 1 reaction and 4 genes.
The model assigns no subsystems; reactions are grouped by the KEGG pathway of their KEGG reaction, so a group may be only a fragment of its pathway. Arrows are two-way because the pipeline did not curate directions.

reaction | equation | compartment | EC | gene rule | PMID
MNXR358_i: Acetyl-CoA:carbon-dioxide ligase (ADP-forming) | H(+) + malonyl-CoA(5-) + ADP + phosphate ⇌ acetyl-CoA(4-) + ATP + bicarbonate | intracellular | 6.4.1.2 | Acid345_2746 or Acid345_3287 or Acid345_3288 or Acid345_4701 | -

Genes: Acid345_2746, Acid345_3287, Acid345_3288, Acid345_4701